One subsystem of NT5022 (franciscozorrilla/melanie_screen_GEMs), a genome-scale metabolic model of an organism or community that the file does not name: 4 reactions and 2 genes.
The model file names no subsystems; reactions are grouped by the subsystem or pathway that their identifiers have in BiGG, VMH, KEGG or MetaCyc, so a group may be only a fragment of its pathway.

- Fe-enterobactin [extracellular space] + H+ [periplasm] -> H+ [cytosol] + Fe-enterobactin [periplasm]. Fe-enterobactin transport via ton system (extracellular), no gene assigned.
- 4-Hydroxyphenylacetate [extracellular space] <-> 4-Hydroxyphenylacetate [periplasm]. 4-hydroxyphenylacetate transport via diffusion (extracellular to periplasm), encoded by NZ_CP028341_1_1442.
- Maltohexaose [extracellular space] -> Maltohexaose [periplasm]. Maltohexaose transport via diffusion (extracellular to periplasm) irreversible, no gene assigned.
- H+ [periplasm] + Salmochelin-S4-Fe-III [extracellular space] -> H+ [cytosol] + Salmochelin-S4-Fe-III [periplasm]. Salmochelin S4 Fe III transport via ton system extracellular, encoded by NZ_CP028341_1_1680.

Genes: NZ_CP028341_1_1442, NZ_CP028341_1_1680

Subsystem: Transport, Outer Membrane